Beta-alanine metabolism in Escherichia coli KTE157
Subsystem of AGORA2 Escherichia coli KTE157, a genome-scale metabolic model of Escherichia coli KTE157, version 2.01. It holds 8 reactions and 20 genes.

- 4-Aminobutanal + H2O + NAD+ => 4-Aminobutanoate + 2 H+ + NADH in the cytosol. Aminobutyraldehyde Dehydrogenase (EC 1.2.1.-, 1.2.1.19, 1.2.1.3), encoded by (WP_000115979.1 or WP_000153502.1 or WP_001065567.1 or WP_001075694.1 or WP_001540054.1) or WKC_RS17005 or (WKC_RS06945 or WP_000799949.1 or WP_001289157.1) or WKC_RS17125. Rhea 19108; KEGG R02549; MetaNetX MNXR95191.
- 4-Aminobutanal + H2O + NADP+ <=> 4-Aminobutanoate + 2 H+ + NADPH in the cytosol. 4-Aminobutyraldehyde:nad[c]+ oxidoreductase (EC 1.2.1.3), encoded by WP_000153502.1 or WP_000115979.1 or WP_001540054.1 or WP_001075694.1 or WP_001065567.1. MetaNetX MNXR14923.
- L-aspartate + H+ => beta-alanine + CO2 in the cytosol. Aspartate 1-Decarboxylase (EC 4.1.1.11, 4.1.1.15), encoded by 1169394.3.42.peg. Rhea 19500; KEGG R00489; MetaNetX MNXR96077.
- Anserine + H2O <=> 3-Methylhistidine + beta-alanine in the cytosol. beta-Alanyl-N(pai)-methyl-L-histidine hydrolase, encoded by WP_001540254.1.
- beta-Alanopine + H2O + NAD+ <=> beta-alanine + H+ + NADH + Pyruvate in the cytosol. N-(D-1-carboxyethyl)-beta-alanine:NAD+ oxidoreductase(beta-alanine-forming), encoded by WP_000624375.1 or WKC_RS23825 or WKC_RS01270.
- H2O + N-Acetyl-beta-alanine <=> Acetate + beta-alanine in the cytosol. N-Acetyl-beta-alanine amidohydrolase, encoded by WP_001326623.1 or WKC_RS20610 or WP_000271154.1.
- beta-Alanyl-CoA <=> H+ + Ammonium + acryloyl-CoA(4-) in the cytosol. beta-Alanyl-CoA cmmonia-lyase, encoded by WP_001230079.1 or WKC_RS03985.
- beta-Aminopropion aldehyde + H2O + NAD+ => beta-alanine + 2 H+ + NADH in the cytosol. Beta-Aminopropion Aldehyde:NAD+ Oxidoreductase, encoded by (WP_000153502.1 or WP_000115979.1 or WP_001540054.1 or WP_001075694.1 or WP_001065567.1) or WKC_RS17125. MetaNetX MNXR95891.